L-arginine biosynthesis III (via N-acetyl-L-citrulline) in an organism or community that the file does not name
Subsystem of filtered-Reactions.tbl (DriesClose/Validation-PaRMMoSaHN), a genome-scale metabolic model of an organism or community that the file does not name. It holds 7 reactions and 10 genes.

- H2O + 2 ATP + L-Glutamine + H2CO3 → 2 H+ + 2 ADP + Phosphate + L-Glutamate + Carbamoylphosphate in the cytosol. hydrogen-carbonate:L-glutamine amido-ligase (ADP-forming, carbamate-phosphorylating) (EC 6.3.5.5, 2.7.2.9), encoded by (NOEMGP_09090 or NOEMGP_09380 or NOEMGP_18755) and NOEMGP_09095.
- L-Glutamate + Acetyl-CoA → H+ + CoA + N-Acetyl-L-glutamate in the cytosol. Acetyl-CoA:L-glutamate N-acetyltransferase (EC 2.3.1.1), encoded by NOEMGP_01115.
- ATP + N-Acetyl-L-glutamate ⇌ ADP + n-acetylglutamyl-phosphate in the cytosol. ATP:N-acetyl-L-glutamate 5-phosphotransferase (EC 2.7.2.8), encoded by NOEMGP_01120.
- 2-Oxoglutarate + N-Acetylornithine ⇌ L-Glutamate + 2-Acetamido-5-oxopentanoate in the cytosol. N2-Acetyl-L-ornithine:2-oxoglutarate aminotransferase (EC 2.6.1.11, 2.6.1.69), encoded by NOEMGP_01125 or NOEMGP_12190.
- ATP + L-Aspartate + Citrulline → 2 H+ + AMP + PPi + L-Argininosuccinate in the cytosol. L-Citrulline:L-aspartate ligase (AMP-forming) (EC 6.3.4.5), encoded by NOEMGP_01100.
- L-Argininosuccinate ⇌ L-Arginine + Fumarate in the cytosol. 2-(Nomega-L-arginino)succinate arginine-lyase (fumarate-forming) (EC 4.3.2.1), encoded by NOEMGP_01105.
- NH3 + 2 ATP + H2CO3 → 2 H+ + 2 ADP + Phosphate + Carbamoylphosphate in the cytosol. rxn07456 (EC 6.3.5.5, 2.7.2.9), encoded by (NOEMGP_09090 or NOEMGP_09380 or NOEMGP_18755) and NOEMGP_09095.